Model Exported from COBRA Toolbox (hongzhonglu/yeast_GEM_multi_omics_analysis): Transport [c, m]
Organism: Saccharomyces cerevisiae S288C
113 reactions and 27 genes.

1. 3-hexaprenyl-4,5-dihydroxybenzoate transport (r_1100)
   3-hexaprenyl-4,5-dihydroxybenzoic acid (s_0212) ⇌ 3-hexaprenyl-4,5-dihydroxybenzoic acid (s_0213)  (cytoplasm)

2. ADP/ATP transporter (r_1110)
   ADP (s_0394) + ATP (s_0437) ⇌ ADP (s_0397) + ATP (s_0434)  (cytoplasm)
   Genes: PET9 [YBL030C] or AAC3 [YBR085W] or AAC1 [YMR056C]

3. aspartate-glutamate transporter (r_1118)
   L-aspartate (s_0975) + L-glutamate (s_0991) → L-aspartate (s_0973) + L-glutamate (s_0993)  (cytoplasm)
   Genes: AGC1 [YPR021C]

4. coenzyme A transport (r_1129)
   CoA (s_0529) → CoA (s_0532)  (cytoplasm)
   Genes: LEU5 [YHR002W]

5. CTP transport (r_1130)
   CMP (s_0528) + CTP (s_0539) + H+ (s_0794) → CMP (s_0526) + CTP (s_0541) + H+ (s_0799)  (cytoplasm)
   Genes: RIM2 [YBR192W]

6. CTP/CMP antiport (r_1131)
   CMP (s_0528) + CTP (s_0539) + 2 H+ (s_0794) → CMP (s_0526) + CTP (s_0541) + 2 H+ (s_0799)  (cytoplasm)
   Genes: RIM2 [YBR192W]

7. D-lactate transport (r_1137)
   (R)-lactate (s_0025) + H+ (s_0794) → (R)-lactate (s_0027) + H+ (s_0799)  (cytoplasm)

8. D-lactate/pyruvate antiport (r_1138)
   (R)-lactate (s_0025) + pyruvate (s_1401) ⇌ (R)-lactate (s_0027) + pyruvate (s_1399)  (cytoplasm)

9. iron (II) transport (r_1179)
   iron(2+) (s_0924) → iron(2+) (s_0926)  (cytoplasm)
   Genes: MRS3 [YJL133W] or MRS4 [YKR052C]

10. isopentenyl diphosphate transport (r_1182)
   isopentenyl diphosphate (s_0943) ⇌ isopentenyl diphosphate (s_0945)  (cytoplasm)

11. L-glutamate transport (r_1194)
   L-glutamate (s_0991) → L-glutamate (s_0993)  (cytoplasm)
   Genes: AGC1 [YPR021C]

12. malate transport (r_1226)
   (S)-malate (s_0066) + phosphate (s_1326) → (S)-malate (s_0068) + phosphate (s_1322)  (cytoplasm)
   Genes: DIC1 [YLR348C]

13. NAD transport (r_1229)
   NAD (s_1198) → NAD (s_1200)  (cytoplasm)
   Genes: YEA6 [YEL006W] or YIA6 [YIL006W]

14. ornithine transport (r_1237)
   H+ (s_0794) + ornithine (s_1268) → H+ (s_0799) + ornithine (s_1266)  (cytoplasm)
   Genes: ORT1 [YOR130C]

15. oxaloacetate transport (r_1239)
   H+ (s_0794) + oxaloacetate (s_1271) → H+ (s_0799) + oxaloacetate (s_1273)  (cytoplasm)
   Genes: OAC1 [YKL120W]

16. pentaprenyl diphosphate transport (r_1242)
   pentaprenyl diphosphate (s_1311) ⇌ pentaprenyl diphosphate (s_1313)  (cytoplasm)

17. phosphate transport (r_1245)
   H+ (s_0794) + phosphate (s_1322) → H+ (s_0799) + phosphate (s_1326)  (cytoplasm)
   Genes: PIC2 [YER053C] or MIR1 [YJR077C]

18. S-adenosyl-L-methionine transport (r_1256)
   S-adenosyl-L-methionine (s_1416) ⇌ S-adenosyl-L-methionine (s_1419)  (cytoplasm)
   Genes: PET8 [YNL003C]

19. succinate transport (r_1264)
   phosphate (s_1326) + succinate (s_1458) → phosphate (s_1322) + succinate (s_1460)  (cytoplasm)
   Genes: DIC1 [YLR348C]

20. succinate-fumarate transport (r_1265)
   fumarate (s_0727) + succinate (s_1458) → fumarate (s_0725) + succinate (s_1460)  (cytoplasm)
   Genes: SFC1 [YJR095W]

21. UTP transport (r_1275)
   FMN (s_0716) + H+ (s_0794) + UMP (s_1547) + UTP (s_1559) → FMN (s_0714) + H+ (s_0799) + UMP (s_1545) + UTP (s_1560)  (cytoplasm)
   Genes: RIM2 [YBR192W]

22. UTP/UMP antiport (r_1276)
   2 H+ (s_0794) + UMP (s_1547) + UTP (s_1559) → 2 H+ (s_0799) + UMP (s_1545) + UTP (s_1560)  (cytoplasm)
   Genes: RIM2 [YBR192W]

23. 2-dehydro-3-deoxy-D-arabino-heptonate7-phohsphate transport (r_1567)
   7-phospho-2-dehydro-3-deoxy-D-arabino-heptonic acid (s_0349) ⇌ 7-phospho-2-dehydro-3-deoxy-D-arabino-heptonic acid (s_0350)  (cytoplasm)

24. 2-dehydropantoate transport (r_1568)
   2-dehydropantoate (s_0149) ⇌ 2-dehydropantoate (s_0150)  (cytoplasm)

25. 2-isopropylmalate transport (r_1574)
   2-isopropylmalate (s_0162) ⇌ 2-isopropylmalate (s_0164)  (cytoplasm)
   Genes: OAC1 [YKL120W]

26. 2-methyl-1-butanol transport (r_1576)
   2-methylbutanol (s_0169) ⇌ 2-methylbutanol (s_0171)  (cytoplasm)

27. 2-methylbutanal transport (r_1579)
   2-methylbutanal (s_0166) ⇌ 2-methylbutanal (s_0168)  (cytoplasm)

28. 2-methylpropanal transport (r_1583)
   isobutyraldehyde (s_0937) ⇌ isobutyraldehyde (s_0939)  (cytoplasm)

29. 2-oxobutanoate transporter (r_1585)
   2-oxobutanoate (s_0178) ⇌ 2-oxobutanoate (s_0179)  (cytoplasm)
   Genes: AQR1 [YNL065W] or JEN1 [YKL217W]

30. 2-phenylethanol transport (r_1591)
   2-phenylethanol (s_0187) ⇌ 2-phenylethanol (s_0185)  (cytoplasm)

31. 3-carboxy-4-methyl-2-oxopentanoate transport (r_1595)
   (2S)-2-isopropyl-3-oxosuccinate (s_0010) ⇌ (2S)-2-isopropyl-3-oxosuccinate (s_0011)  (cytoplasm)

32. 3-methyl-2-oxopentanoate transport (r_1596)
   (S)-3-methyl-2-oxopentanoate (s_0056) ⇌ (S)-3-methyl-2-oxopentanoate (s_0060)  (cytoplasm)

33. 3-methylbutanal transport (r_1600)
   3-methylbutanal (s_0234) ⇌ 3-methylbutanal (s_0236)  (cytoplasm)
   Note: MetaNetX ID curated (PR #220)

34. 3-octaprenyl-4-hydroxybenzoate transport (r_1601)
   3-hexaprenyl-4-hydroxybenzoic acid (s_0215) ⇌ 3-hexaprenyl-4-hydroxybenzoic acid (s_0216)  (cytoplasm)

35. 4-aminobenzoate transport (r_1606)
   4-aminobenzoate (s_0271) ⇌ 4-aminobenzoate (s_0273)  (cytoplasm)

36. 4-aminobutanal transport (r_1607)
   4-aminobutanal (s_0274) ⇌ 4-aminobutanal (s_0275)  (cytoplasm)

37. 4-aminobutyrate transport (r_1608)
   gamma-aminobutyrate (s_0734) ⇌ gamma-aminobutyrate (s_0738)  (cytoplasm)

38. 4-hydroxy-2-oxoglutarate transport (r_1609)
   4-hydroxy-2-oxoglutarate (s_0282) ⇌ 4-hydroxy-2-oxoglutarate (s_0283)  (cytoplasm)

39. 4-hydroxybenzoate transport (r_1611)
   4-hydroxybenzoate (s_0286) ⇌ 4-hydroxybenzoate (s_0287)  (cytoplasm)

40. 5-aminolevulinate transport (r_1622)
   5-aminolevulinate (s_0315) ⇌ 5-aminolevulinate (s_0317)  (cytoplasm)

41. acetaldehyde transport (r_1632)
   acetaldehyde (s_0361) ⇌ acetaldehyde (s_0359)  (cytoplasm)

42. adenine transport (r_1640)
   adenine (s_0383) ⇌ adenine (s_0385)  (cytoplasm)

43. asparagine transport (r_1658)
   L-asparagine (s_0969) → L-asparagine (s_0971)  (cytoplasm)
   Genes: GNP1 [YDR508C]

44. CO2 transport (r_1696)
   CO2 (s_0456) ⇌ CO2 (s_0460)  (cytoplasm)

45. D-erythrose 4-phosphate transport (r_1708)
   D-erythrose 4-phosphate (s_0551) ⇌ D-erythrose 4-phosphate (s_0552)  (cytoplasm)

46. dhnpt transport (r_1738)
   7,8-dihydroneopterin (s_0343) ⇌ 7,8-dihydroneopterin (s_0344)  (cytoplasm)

47. dihydrofolate transport (r_1743)
   dihydrofolic acid (s_0625) ⇌ dihydrofolic acid (s_0626)  (cytoplasm)

48. dihydropteroate transport (r_1745)
   7,8-dihydropteroate (s_0347) ⇌ 7,8-dihydropteroate (s_0348)  (cytoplasm)
   Note: MetaNetX ID curated (PR #220)

49. dihydroxyacetone phosphate transport (r_1746)
   dihydroxyacetone phosphate (s_0632) ⇌ dihydroxyacetone phosphate (s_0629)  (cytoplasm)

50. ethanol transport, mitochondrial (r_1763)
   ethanol (s_0680) ⇌ ethanol (s_0682)  (cytoplasm)

51. farnesyl diphosphate transport (r_1766)
   farnesyl diphosphate (s_0190) ⇌ farnesyl diphosphate (s_0191)  (cytoplasm)

52. formate transport (r_1794)
   formate (s_0724) → formate (s_0722)  (cytoplasm)

53. glycerol-3-phosphate shuttle (r_1809)
   glycerol 3-phosphate (s_0767) ⇌ glycerol 3-phosphate (s_0770)  (cytoplasm)

54. glycine transport (r_1811)
   L-glycine (s_1003) ⇌ L-glycine (s_1005)  (cytoplasm)
   Genes: YMC1 [YPR058W]

55. glycoaldehyde transport (r_1812)
   glycolaldehyde (s_0775) ⇌ glycolaldehyde (s_0777)  (cytoplasm)

56. guanine transport (r_1819)
   guanine (s_0787) ⇌ guanine (s_0789)  (cytoplasm)

57. guanosine transport (r_1822)
   guanosine (s_0790) → guanosine (s_0792)  (cytoplasm)

58. hydroxymethylglutaryl-CoA transport (r_1840)
   3-hydroxy-3-methylglutaryl-CoA (s_0218) ⇌ 3-hydroxy-3-methylglutaryl-CoA (s_0221)  (cytoplasm)

59. indole-3-acetaldehyde transport (r_1844)
   indol-3-ylacetaldehyde (s_0850) ⇌ indol-3-ylacetaldehyde (s_0852)  (cytoplasm)

60. indole-3-acetate transport (r_1846)
   indole-3-acetate (s_0853) ⇌ indole-3-acetate (s_0854)  (cytoplasm)

61. isoamyl alcohol transport (r_1864)
   isoamylol (s_0929) ⇌ isoamylol (s_0931)  (cytoplasm)

62. isobutyl alcohol transport (r_1869)
   isobutanol (s_0932) ⇌ isobutanol (s_0934)  (cytoplasm)

63. L-alanine transport (r_1874)
   L-alanine (s_0957) → L-alanine (s_0955)  (cytoplasm)

64. L-erythro-4-hydroxyglutamate transport (r_1884)
   erythro-4-hydroxy-L-glutamic acid (s_0677) ⇌ erythro-4-hydroxy-L-glutamic acid (s_0678)  (cytoplasm)

65. L-isoleucine transport (r_1898)
   L-isoleucine (s_1018) → L-isoleucine (s_1016)  (cytoplasm)

66. L-proline transport (r_1905)
   L-proline (s_1035) ⇌ L-proline (s_1037)  (cytoplasm)

67. methionine transport (r_1935)
   L-methionine (s_1031) → L-methionine (s_1029)  (cytoplasm)
   Genes: GNP1 [YDR508C]

68. NH3 transport (r_1965)
   ammonium (s_0419) ⇌ ammonium (s_0421)  (cytoplasm)

69. O2 transport (r_1978)
   oxygen (s_1275) ⇌ oxygen (s_1278)  (cytoplasm)

70. panthetheine 4'-phosphate transport (r_1996)
   pantetheine 4'-phosphate (s_1307) ⇌ pantetheine 4'-phosphate (s_1308)  (cytoplasm)

71. phenylacetaldehyde transport (r_2003)
   phenylacetaldehyde (s_1318) ⇌ phenylacetaldehyde (s_1320)  (cytoplasm)

72. phenylalanine transport (r_2004)
   L-phenylalanine (s_1032) → L-phenylalanine (s_1034)  (cytoplasm)

73. protoporphyrinogen IX transport (r_2022)
   protoporphyrinogen (s_1384) ⇌ protoporphyrinogen (s_1385)  (cytoplasm)

74. PRPP transport (r_2023)
   PRPP (s_1386) ⇌ PRPP (s_1387)  (cytoplasm)

75. pyrophosphate transport (r_2032)
   diphosphate (s_0633) ⇌ diphosphate (s_0636)  (cytoplasm)

76. quinolinate transport (r_2036)
   quinolinate (s_1403) ⇌ quinolinate (s_1404)  (cytoplasm)

77. riboflavin transport (r_2039)
   riboflavin (s_1405) → riboflavin (s_1407)  (cytoplasm)

78. S-adenosyl-L-homocysteine transport (r_2042)
   S-adenosyl-L-homocysteine (s_1413) ⇌ S-adenosyl-L-homocysteine (s_1415)  (cytoplasm)

79. serine transport (r_2045)
   L-serine (s_1039) ⇌ L-serine (s_1042)  (cytoplasm)
   Genes: GNP1 [YDR508C]

80. threonine transport (r_2072)
   L-threonine (s_1045) → L-threonine (s_1047)  (cytoplasm)
   Genes: GNP1 [YDR508C]

81. tryptophan transport (r_2082)
   L-tryptophan (s_1048) → L-tryptophan (s_1050)  (cytoplasm)

82. tryptophol transport (r_2085)
   tryptophol (s_1529) ⇌ tryptophol (s_1531)  (cytoplasm)

83. tyrosine transport (r_2086)
   L-tyrosine (s_1051) → L-tyrosine (s_1053)  (cytoplasm)

84. valine transport (r_2093)
   L-valine (s_1056) ⇌ L-valine (s_1058)  (cytoplasm)

85. water diffusion (r_2096)
   H2O (s_0803) ⇌ H2O (s_0807)  (cytoplasm)

86. proton leak (r_2129)
   H+ (s_0794) → H+ (s_0799)  (cytoplasm)

87. heme a transport (r_4040)
   heme a (s_0811) ⇌ heme a (s_3714)  (cytoplasm)

88. Magnesium transporter MRS2, mitochondrial (RNA-splicing protein MRS2) (r_4327)
   Mg(2+) (s_4013) ⇌ Mg(2+) (s_4014)  (cytoplasm)
   Genes: MRS2 [YOR334W] or MFM1 [YPL060W]
   Note: added after new annotation (PR #142)

89. N-acetyl-L-glutamate transport (r_4476)
   N-acetyl-L-glutamate (s_4173) ⇌ N-acetyl-L-glutamate (s_1192)  (cytoplasm)
   Note: added after the Biolog update (PR #149); N-acetyl-L-glutamate_N Source

90. nicotinate transport (r_4605)
   H+ (s_0794) + nicotinate (s_1219) ⇌ H+ (s_0799) + nicotinate (s_1221)  (cytoplasm)

91. propionyl-CoA transport (r_4608)
   ATP + H2O + propionyl-CoA → ADP + H+ + phosphate + propionyl-CoA  (cytoplasm)
   Note: added after Gapfilling (PR #185); unknown transporter

92. oleate transport (r_4613)
   oleate (s_1260) ⇌ oleate (s_3677)  (cytoplasm)

93. L-glutamine transport (r_4615)
   L-glutamine (s_0999) ⇌ L-glutamine (s_3755)  (cytoplasm)

94. O-acetyl-L-serine transport (r_4621)
   O-acetyl-L-serine (s_1234) ⇌ O-acetyl-L-serine (s_3905)  (cytoplasm)

95. hydrogen sulfide transport (r_4622)
   hydrogen sulfide (s_0841) ⇌ hydrogen sulfide (s_3906)  (cytoplasm)

96. L-cysteinylglycine transport (r_4623)
   H+ (s_0794) + L-cysteinylglycine (s_0983) ⇌ H+ (s_0799) + L-cysteinylglycine (s_3925)  (cytoplasm)

97. thiosulfate transport (r_4625)
   thiosulfate (s_4113) ⇌ thiosulfate (s_4010)  (cytoplasm)

98. sulphite transport (r_4626)
   sulphite (s_1469) ⇌ sulphite (s_4011)  (cytoplasm)

99. ethyl hexanoate transport, mitochondrial (r_4634)
   ethyl hexanoate (s_4212) ⇌ ethyl hexanoate (s_4221)  (cytoplasm)
   Note: added for FA ester pathways (PR #190)

100. ethyl octanoate transport, mitochondrial (r_4635)
   ethyl octanoate (s_4214) ⇌ ethyl octanoate (s_4222)  (cytoplasm)
   Note: added for FA ester pathways (PR #190)

101. ethyl butanoate transport, mitochondrial (r_4636)
   ethyl butanoate (s_4216) ⇌ ethyl butanoate (s_4223)  (cytoplasm)
   Note: added for FA ester pathways (PR #190)

102. hexyl acetate transport, mitochondrial (r_4637)
   hexyl acetate (s_4218) → hexyl acetate (s_4224)  (cytoplasm)
   Note: added for FA ester pathways (PR #190)

103. ethyl decanoate transport, mitochondrial (r_4638)
   ethyl decanoate (s_4220) → ethyl decanoate (s_4225)  (cytoplasm)
   Note: added for FA ester pathways (PR #190)

104. ethyl acetate transport, mitochondrial (r_4650)
   ethyl acetate (s_4231) → ethyl acetate (s_0685)  (cytoplasm)
   Note: added for FA ester pathways (PR #190)

105. 1-propyl alcohol transport, mitochondrial (r_4655)
   propanol (s_4235) ⇌ propanol (s_4233)  (cytoplasm)
   Note: added for FA ester pathways (PR #190)

106. methionol transport, mitochondrial (r_4664)
   methionol (s_4241) ⇌ methionol (s_4239)  (cytoplasm)
   Note: added for FA ester pathways (PR #190)

107. tyrosol transport, mitochondrial (r_4673)
   tyrosol (s_4247) ⇌ tyrosol (s_4245)  (cytoplasm)
   Note: added for FA ester pathways (PR #190)

108. ethyl propionate transport, mitochondrial (r_4697)
   ethyl propionate (s_4253) ⇌ ethyl propionate (s_4261)  (cytoplasm)
   Note: added for FA ester pathways (PR #190)

109. polyphosphate transport, c-m (r_4745)
   H+ (s_0794) + polyphosphate (s_4018) ⇌ H+ (s_0799) + polyphosphate (s_4291)  (cytoplasm)
   Note: Volatile esters and polyphosphate curation (PR #337)

110. 2-oxoadipate and 2-oxoglutarate transport (r_1099)
   2-oxoadipic acid (s_0177) + 2-oxoglutarate (s_0180) ⇌ 2-oxoadipic acid (s_0176) + 2-oxoglutarate (s_0182)  (cytoplasm)
   Genes: ODC2 [YOR222W] or ODC1 [YPL134C]

111. AKG transporter, mitochonrial (r_1112)
   2-oxoglutarate (s_0180) + citrate (s_0524) ⇌ 2-oxoglutarate (s_0182) + citrate (s_0522)  (cytoplasm)
   Genes: YHM2 [YMR241W]

112. oxoglutarate/malate exchange (r_2132)
   (S)-malate (s_0066) + 2-oxoglutarate (s_0182) → (S)-malate (s_0068) + 2-oxoglutarate (s_0180)  (cytoplasm)
   Genes: ODC2 [YOR222W] or ODC1 [YPL134C]

113. citrate transport (r_1127)
   citrate (s_0522) + phosphoenolpyruvate (s_1361) ⇌ citrate (s_0524) + phosphoenolpyruvate (s_1360)  (cytoplasm)
   Genes: CTP1 [YBR291C]